Gut microbiome atlas model msp_0882c: Reactions with no subsystem (part 2 of 2)
Organism: Candidatus Gastranaerophilus phascolarctosicola (metagenomic species pangenome msp_0882c)
317 reactions.

148. isotetradecanoyl-glycerol-3-phosphate O-acyltransferase, EC 2.3.1.15
   Glycerol-3-phosphate + fa1coa => CoA + 1-isotetradecanoyl-sn-glycerol 3-phosphate  (cytosol)

149. FACOAL150(anteiso), EC 6.2.1.3
   ATP + CoA + H+ + fa4 => PPi + AMP + fa4coa  (cytosol)

150. anteisopentadecanoyl-glycerol-3-phosphate O-acyltransferase, EC 2.3.1.15
   Glycerol-3-phosphate + fa4coa => CoA + 1-anteisopentadecanoyl-sn-glycerol 3-phosphate  (cytosol)

151. FACOAL150(ISO), EC 6.2.1.3
   ATP + CoA + H+ + fa3 => PPi + AMP + fa3coa  (cytosol)

152. isopentadecanoyl-glycerol-3-phosphate O-acyltransferase, EC 2.3.1.15
   Glycerol-3-phosphate + fa3coa => CoA + 1-isopentadecanoyl-sn-glycerol 3-phosphate  (cytosol)

153. FACOAL160(ISO), EC 6.2.1.3
   ATP + CoA + H+ + fa6 => PPi + AMP + fa6coa  (cytosol)

154. isohexadecanoyl-glycerol-3-phosphate O-acyltransferase, EC 2.3.1.15
   Glycerol-3-phosphate + fa6coa => CoA + 1-isohexadecanoyl-sn-glycerol 3-phosphate  (cytosol)

155. FACOAL170(anteiso), EC 6.2.1.3
   ATP + CoA + H+ + fa12 => PPi + AMP + fa12coa  (cytosol)

156. anteisoheptadecanoyl-glycerol-3-phosphate O-acyltransferase, EC 2.3.1.15
   Glycerol-3-phosphate + fa12coa => CoA + 1-anteisoheptadecanoyl-sn-glycerol 3-phosphate  (cytosol)

157. FACOAL170(ISO), EC 6.2.1.3
   ATP + CoA + H+ + fa11 => PPi + AMP + fa11coa  (cytosol)

158. isoheptadecanoyl-glycerol-3-phosphate O-acyltransferase, EC 2.3.1.15
   Glycerol-3-phosphate + fa11coa => CoA + 1-isoheptadecanoyl-sn-glycerol 3-phosphate  (cytosol)

159. cysteine synthase (Thiosulfate), EC 4.2.99.8, 2.5.1.47, 2.5.1.49
   H2S2O3 + O-Acetyl-L-serine + trdrd => Acetate + Sulfite + L-Cysteine + trdox  (cytosol)

160. Aldehyde:NAD+ oxidoreductase, EC 1.2.1.3
   H2O + NAD + RCHO => NADH + Carboxylic acid + 2 H+  (cytosol)

161. Secondary_alcohol:NAD+ oxidoreductase, EC 1.1.1.1
   NADH + H+ + Ketone => NAD + Secondary alcohol  (cytosol)

162. Dethiobiotin:sulfur sulfurtransferase, EC 2.8.1.6
   2 S-Adenosyl-L-methionine + S + Dethiobiotin => 2 L-Methionine + BIOT + 2 5'-Deoxyadenosine  (cytosol)

163. (S)-2-Hydroxy-acid:oxygen 2-oxidoreductase, EC 1.1.3.15
   O2 + (S)-2-Hydroxyacid => H2O2 + 2-Oxo acid  (cytosol)

164. rxn05778, EC 1.4.1.1, 1.4.1.2, 1.4.1.3, 1.4.1.4, 1.4.1.5, 1.4.1.7, 1.4.1.8, 1.4.1.9, 1.4.1.10, 1.4.1.12, 1.4.1.15, 1.4.1.19, 1.4.1.20
   NADH + NH3 + 2-Oxo acid => H2O + NAD + alpha-Amino acid  (cytosol)

165. rxn05779, EC 1.4.1.1, 1.4.1.2, 1.4.1.3, 1.4.1.4, 1.4.1.5, 1.4.1.7, 1.4.1.8, 1.4.1.9, 1.4.1.10, 1.4.1.12, 1.4.1.15, 1.4.1.19, 1.4.1.20
   NADPH + NH3 + 2-Oxo acid => H2O + NADP + alpha-Amino acid  (cytosol)

166. NADH:ubiquinone oxidoreductase, EC 1.6.5.3
   NADH + H+ + Q => NAD + QH2  (cytosol)

167. S-Adenosyl-L-methionine:protein-L-glutamate O-methyltransferase, EC 2.1.1.80
   S-Adenosyl-L-methionine + Protein glutamate => S-Adenosyl-homocysteine + Protein glutamate methyl ester  (cytosol)

168. uroporphyrinogen methyltransferase, EC 2.1.1.107
   2 S-Adenosyl-L-methionine + UroporphyrinogenIII <=> 2 S-Adenosyl-homocysteine + 4 H+ + Sirohydrochlorin  (cytosol)

169. sirohydrochlorin ferrochelatase
   Fe2+ + Sirohydrochlorin <=> 2 H+ + Siroheme  (cytosol)

170. rxn06285, EC 2.1.1.72
   S-Adenosyl-L-methionine + DNA adenine => S-Adenosyl-homocysteine + H+ + DNA 6-methylaminopurine  (cytosol)

171. tRNA-uridine uracilmutase, EC 5.4.99.12
   tRNA uridine => tRNA pseudouridine  (cytosol)

172. tRNA-guanine:queuine tRNA-ribosyltransferase, EC 2.4.2.29
   Base Q + tRNA guanine => H+ + Guanine + tRNA queuine  (cytosol)

173. Monocarboxylic acid amide amidohydrolase, EC 3.5.1.4
   H2O + Monocarboxylic acid amide => NH3 + Carboxylic acid  (cytosol)

174. S-(2-Hydroxyacyl)glutathione hydrolase, EC 3.1.2.6
   H2O + S-(2-Hydroxyacyl)glutathione => GSH + 2-Hydroxy carboxylate  (cytosol)

175. Aminoacyl-tRNA aminoacylhydrolase, EC 3.1.1.29
   H2O + N-Substituted aminoacyl-tRNA => H+ + tRNA + N-Substituted amino acid  (cytosol)

176. 2'-Deoxyribonucleoside triphosphate:oxydized-thioredoxin, EC 1.17.4.2
   Ribonucleoside triphosphate + trdrd => H2O + 2'-Deoxyribonucleoside triphosphate + trdox  (cytosol)

177. D-Galactosyl-N-acetyl-D-galactosaminyl-(N-acetylneuraminyl)-D-, EC 3.2.1.23
   H2O + GM1 => Galactose + GM2  (cytosol)

178. rxn06889, EC 1.1.1.1
   cis-3-Chloro-2-propene-1-ol => 2 H+ + cis-3-Chloroallyl aldehyde  (cytosol)

179. Formyl-L-methionyl peptide amidohydrolase, EC 3.5.1.88
   H2O + Formyl-L-methionyl peptide <=> Formate + H+ + Methionyl peptide  (cytosol)

180. rubredoxin:superoxide oxidoreductase, EC 1.15.1.2
   2 H+ + O2- + Reduced rubredoxin <=> H2O2 + Oxidized rubredoxin  (cytosol)

181. rxn07056, EC 3.5.1.1, 3.5.1.2, 3.5.1.3, 3.5.1.4, 3.5.1.5, 3.5.1.6, 3.5.1.12, 3.5.1.19, 3.5.1.20, 3.5.1.29, 3.5.1.30, 3.5.1.35, 3.5.1.38, 3.5.1.42, 3.5.1.43, 3.5.1.44
   H2O + Amide => NH3 + Carboxylic acid  (cytosol)

182. rxn07846, EC 4.6.1.-
   2 GTP <=> 2 PPi + cdiGMP  (cytosol)

183. 3-oxoacyl-[acyl-carrier-protein] reductase (n-C12:1), EC 1.1.1.100
   NADPH + H+ + 3-oxo-cis-dodec-5-enoyl-[acyl-carrier protein] => NADP + (R)-3-hydroxy-cis-dodec-5-enoyl-[acyl-carrier protein]  (cytosol)

184. 3-oxoacyl-[acyl-carrier-protein] reductase (n-C14:1), EC 1.1.1.100
   NADPH + H+ + 3-oxo-cis-myristol-7-eoyl-[acyl-carrier protein] => NADP + (R)-3-hydroxy-cis-myristol-7-eoyl-[acyl-carrier protein]  (cytosol)

185. 3-oxoacyl-[acyl-carrier-protein] reductase (n-C16:1), EC 1.1.1.100
   NADPH + H+ + 3-oxo-cis-palm-9-eoyl-[acyl-carrier protein] => NADP + (R)-3-hydroxy-cis-palm-9-eoyl-[acyl-carrier protein]  (cytosol)

186. 3-oxoacyl-[acyl-carrier-protein] reductase (n-C18:0), EC 1.1.1.100
   NADPH + H+ + 3-Oxooctadecanoyl-[acyl-carrier protein] => NADP + R-3-Hydroxyoctadecanoyl-acyl-carrierprotein-  (cytosol)

187. 3-oxoacyl-[acyl-carrier-protein] reductase (n-C18:1), EC 1.1.1.100
   NADPH + H+ + 3-oxo-cis-vacc-11-enoyl-[acyl-carrier protein] => NADP + (R)-3-hydroxy-cis-vacc-11-enoyl-[acyl-carrier protein]  (cytosol)

188. 3-oxoacyl-[acyl-carrier-protein] reductase (n-C4:0), EC 1.1.1.100
   NADPH + H+ + Acetoacetyl-ACP => NADP + (R)-3-Hydroxyacyl-[acyl-carrier protein]  (cytosol)

189. 4-amino-2-methyl-5-phosphomethylpyrimidine synthetase
   H2O + NAD + AIR => NADH + 2 Formate + 4 H+ + 4-Amino-5-phosphomethyl-2-methylpyrimidine  (cytosol)

190. Biotin synthase, EC 2.8.1.6
   S-Adenosyl-L-methionine + S + Dethiobiotin => L-Methionine + H+ + BIOT + 5'-Deoxyadenosine  (cytosol)

191. fatty-acid-CoA ligase (decanoate transport via vectoral Co-A coupling), EC 6.2.1.3
   ATP + CoA + H+ + Decanoate => PPi + AMP + Decanoyl-CoA  (cytosol)

192. fatty-acid-CoA ligase (dodecanoate transport via vectoral Co-A coupling), EC 6.2.1.3
   ATP + CoA + H+ + ddca => PPi + AMP + Lauroyl-CoA  (cytosol)

193. fatty-acid-CoA ligase (tetradecenoate transport via vectoral Co-A coupling), EC 6.2.1.3
   ATP + CoA + H+ + tetradecenoate => PPi + AMP + Tetradecenoyl-CoA  (cytosol)

194. fatty-acid-CoA ligase (hexadecenoate transport via vectoral Co-A coupling), EC 6.2.1.3
   ATP + CoA + H+ + hexadecenoate => PPi + AMP + Hexadecenoyl-CoA  (cytosol)

195. fatty-acid-CoA ligase (octadecanoate transport via vectoral Co-A coupling), EC 6.2.1.3
   ATP + CoA + H+ + ocdca => PPi + AMP + strcoa  (cytosol)

196. fatty-acid-CoA ligase (octadecenoate transport via vectoral Co-A coupling), EC 6.2.1.3
   ATP + CoA + H+ + octadecenoate => PPi + AMP + Octadecenoyl-CoA  (cytosol)

197. fatty-acid-CoA ligase (hexanoate transport via vectoral Co-A coupling), EC 6.2.1.3
   ATP + CoA + H+ + Hexanoate => PPi + AMP + Hexanoyl-CoA  (cytosol)

198. fatty-acid-CoA ligase (octanoate transport via vectoral Co-A coupling), EC 6.2.1.3
   ATP + CoA + H+ + octanoate => PPi + AMP + Octanoyl-CoA  (cytosol)

199. glycerol-3-phosphate acyltransferase (C12:0), EC 2.3.1.15
   Glycerol-3-phosphate + Dodecanoyl-ACP => ACP + 1-dodecanoyl-sn-glycerol 3-phosphate  (cytosol)

200. glycerol-3-phosphate acyltransferase (C14:1), EC 2.3.1.15
   Glycerol-3-phosphate + Tetradecenoyl-ACP <=> ACP + 1-tetradec-7-enoyl-sn-glycerol 3-phosphate  (cytosol)

201. glycerol-3-phosphate acyltransferase (C18:1), EC 2.3.1.15
   Glycerol-3-phosphate + Octadecenoyl-ACP <=> ACP + 1-octadec-11-enoyl-sn-glycerol 3-phosphate  (cytosol)

202. glycerol-3-phosphate acyltransferase (C14:0), EC 2.3.1.15
   Glycerol-3-phosphate + Myristoyl-ACP => ACP + 1-tetradecanoyl-sn-glycerol 3-phosphate  (cytosol)

203. glycerol-3-phosphate acyltransferase (C16:0), EC 2.3.1.15
   Glycerol-3-phosphate + Palmitoyl-ACP => ACP + 1-hexadecanoyl-sn-glycerol 3-phosphate  (cytosol)

204. glycerol-3-phosphate acyltransferase (C16:1), EC 2.3.1.15
   Glycerol-3-phosphate + Hexadecenoyl-ACP => ACP + 1-hexadec-9-enoyl-sn-glycerol 3-phosphate  (cytosol)

205. glycerol-3-phosphate acyltransferase (C18:0), EC 2.3.1.15
   Glycerol-3-phosphate + Octadecanoyl-ACP => ACP + 1-octadecanoyl-sn-glycerol 3-phosphate  (cytosol)

206. Lysyl-tRNA synthetase, EC 6.1.1.6
   ATP + L-Lysine + H+ + tRNA(Lys) => PPi + AMP + L-Lysine-tRNA (Lys)  (cytosol)

207. murein L,D-carboxypeptidase (murein5px4p) (periplasm), EC 3.4.17.13
   H2O + two disacharide linked murein units, pentapeptide crosslinked tetrapeptide (A2pm->D-ala) (middle of chain) <=> Ala-Ala + two disacharide linked murein units, tripeptide crosslinked tetrapeptide (A2pm->D-ala) (middle of chain)  (cytosol)

208. murein L,D-carboxypeptidase (murein5p5p) (periplasm), EC 3.4.17.13
   H2O + two linked disacharide pentapeptide murein units (uncrosslinked, middle of chain) <=> Ala-Ala + two linked disacharide pentapeptide and tripeptide murein units (uncrosslinked, middle of chain)  (cytosol)

209. murein L,D-carboxypeptidase (murein5px3p) (periplasm), EC 3.4.17.13
   H2O + two disacharide linked murein units, pentapeptide corsslinked tripeptide (A2pm->A2pm) (middle of chain) <=> Ala-Ala + two disacharide linked murein units, tripeptide crosslinked tripeptide (A2pm->A2pm) (middle of chain)  (cytosol)

210. 5'-nucleotidase (dIMP), EC 3.1.3.5
   H2O + dIMP => Phosphate + H+ + Deoxyinosine  (cytosol)

211. Nucleoside triphosphate tripolyhydrolase, EC 3.1.5.1
   H2O + GTP => H+ + Guanosine + Triphosphate  (cytosol)

212. UDP-N-acetyl-D-glucosamine pyrophosphohydrolase (periplasm), EC 3.6.1.45
   H2O + UDP-N-acetylglucosamine => UMP + N-Acetyl-D-glucosamine1-phosphate  (cytosol)

213. UDPgalactose pyrophosphohydrolase, EC 3.6.1.45
   H2O + UDP-galactose => UMP + D-Galactose 1-phosphate  (cytosol)

214. UDP-D-glucuronate pyrophosphohydrolase (periplasm), EC 3.6.1.45
   H2O + UDPglucuronate => UMP + D-Glucuronate 1-phosphate  (cytosol)

215. L-sorbitol dehydrogenase (L-sorbose-producing), EC 1.1.1.14
   NADH + H+ + L-Sorbose => NAD + D-Gulitol  (cytosol)

216. 1,4-alpha-glucan branching enzyme, EC 2.4.1.18
   Amylose <=> Glycogen  (cytosol)

217. cpd00155 phosphorylase, EC 2.4.1.1
   Phosphate + H+ + Glycogen <=> Glucose-1-phosphate + glycogen(n-1)  (cytosol)

218. glycogen phosphorylase, EC 2.4.1.1
   Phosphate + H+ + branching glycogen <=> Glucose-1-phosphate + glycogen(n-1)branch  (cytosol)

219. glycogen synthase (ADPGlc), EC 2.4.1.21
   ADPglucose + glycogen(n-1) <=> ADP + Glycogen  (cytosol)

220. 1,4-alpha-glucan branching enzyme (glycogen -> bglycogen), EC 2.4.1.18
   Glycogen <=> branching glycogen  (cytosol)

221. glutamate-5-semialdehyde dehydrogenase, EC 1.2.1.41
   NADH + L-Glutamyl 5-phosphate <=> NAD + Phosphate + L-Glutamate5-semialdehyde  (cytosol)

222. fatty-acid--CoA ligase (n-C26:0), peroxisomal, EC 6.2.1.3
   ATP + CoA + H+ + hexacosanoate => PPi + AMP + Hexacosanoyl-CoA  (cytosol)

223. fatty-acid--CoA ligase (n-C24:0), peroxisomal, EC 6.2.1.3
   ATP + CoA + H+ + tetracosanoate => PPi + AMP + Lignoceroyl-CoA  (cytosol)

224. fatty-acid--CoA ligase (octadecynoate), EC 6.2.1.3
   ATP + CoA + H+ + octadecynoate => PPi + AMP + Octadecynoyl-CoA  (cytosol)

225. biotin synthase, EC 2.8.1.6
   S + Dethiobiotin => 2 H+ + BIOT  (cytosol)

226. mevalonate kinase (gtp), EC 2.7.1.36
   GTP + Mevalonic acid => GDP + 5-phosphomevalonate  (cytosol)

227. dihydroxy-acid dehydratase (2,3-dihydroxy-3-methylpentanoate), EC 4.2.1.9
   2,3-Dihydroxy-3-methylvalerate => H2O + (R)-2-Oxo-3-methylpentanoate  (cytosol)

228. alpha-amylase, EC 3.2.1.1
   Starch <=> Dextrin  (cytosol)

229. fatty-acid--CoA ligase (Iso-C16:1), EC 6.2.1.3
   ATP + CoA + Fatty acid (Iso-C16:1) => PPi + AMP + Iso-C16:1 CoA  (cytosol)

230. fatty-acid--CoA ligase (anteiso-C17:1), EC 6.2.1.3
   ATP + CoA + Fatty acid (Anteiso-C17:1) => PPi + AMP + Anteiso-C17:1 CoA  (cytosol)

231. fatty-acid--CoA ligase (Iso-C17:1), EC 6.2.1.3
   ATP + CoA + Fatty acid (Iso-C17:1) => PPi + AMP + Iso-C17:1 CoA  (cytosol)

232. dCMP deaminase (CMP), EC 3.5.4.12
   H2O + CMP + H+ => NH3 + UMP  (cytosol)

233. NAD kinase (GTP), EC 2.7.1.23
   NAD + GTP => NADP + GDP  (cytosol)

234. NAD kinase (dGTP), EC 2.7.1.23
   NAD + dGTP => NADP + dGDP  (cytosol)

235. NAD kinase (dTTP), EC 2.7.1.23
   NAD + TTP => NADP + dTDP  (cytosol)

236. 2,3-diketo-5-methylthio-1-phosphopentane degradation reaction
   3 H2O + 2,3-diketo5-methylthio-1-phosphopentane => Phosphate + Formate + 7 H+ + 4-methylthio 2-oxobutyrate  (cytosol)

237. Phosphatidylglycerol phosphate phosphatase (Ecoli), EC 3.1.3.27
   H2O + Phosphatidylglycerophosphate => Phosphate + H+ + Phospatidylglycerol (Ecoli)  (cytosol)

238. CDP-glycerol:poly(glycerophosphate) glycerophosphotransferase, EC 2.7.8.12
   45 CDPglycerol + N-Acetyl-beta-D-mannosaminyl-1,4-N-acetyl-D- glucosaminyldiphosphoundecaprenol => 45 CMP + Prenol-45n teichoic acid  (cytosol)

239. palmitoyl-glycerol-3-phosphate O-acyltransferase, EC 2.3.1.15
   Glycerol-3-phosphate + Palmitoyl-CoA => CoA + 1-hexadecanoyl-sn-glycerol 3-phosphate  (cytosol)

240. myristoyl-glycerol-3-phosphate O-acyltransferase, EC 2.3.1.15
   Glycerol-3-phosphate + Myristoyl-CoA => CoA + 1-tetradecanoyl-sn-glycerol 3-phosphate  (cytosol)

241. palmitoyl-lipoteichoic acid synthesis (n=24), linked, unsubstituted, EC 2.7.8.12
   24 CDPglycerol + Diglucosyl-1,2 dipalmitoylglycerol => 24 CMP + Palmitoyllipoteichoic acid (n=24), linked, unsubstituted  (cytosol)

242. myristoyl-lipoteichoic acid synthesis (n=24), linked, unsubstituted, EC 2.7.8.12
   24 CDPglycerol + Diglucosyl-1,2 dimyristoylglycerol => 24 CMP + Myristoyllipoteichoic acid (n=24), linked, unsubstituted  (cytosol)

243. stearoyl-lipoteichoic acid synthesis (n=24), linked, unsubstituted, EC 2.7.8.12
   24 CDPglycerol + Diglucosyl-1,2 distearoylglycerol => 24 CMP + Stearoyllipoteichoic acid (n=24), linked, unsubstituted  (cytosol)

244. isoheptadecanoyl-lipoteichoic acid synthesis (n=24), linked, unsubstituted, EC 2.7.8.12
   24 CDPglycerol + Diglucosyl-1,2 diisoheptadecanoylglycerol => 24 CMP + Isoheptadecanoyllipoteichoic acid (n=24), linked, unsubstituted  (cytosol)

245. anteisoheptadecanoyl-lipoteichoic acid synthesis (n=24), linked, unsubstituted, EC 2.7.8.12
   24 CDPglycerol + Diglucosyl-1,2 dianteisoheptadecanoylglycerol => 24 CMP + Anteisoheptadecanoyllipoteichoic acid (n=24), linked, unsubstituted  (cytosol)

246. isotetradecanoyl-lipoteichoic acid synthesis (n=24), linked, unsubstituted, EC 2.7.8.12
   24 CDPglycerol + Diglucosyl-1,2 diisotetradecanoylglycerol => 24 CMP + Isotetradecanoyllipoteichoic acid (n=24), linked, unsubstituted  (cytosol)

247. isopentadecanoyl-lipoteichoic acid synthesis (n=24), linked, unsubstituted, EC 2.7.8.12
   24 CDPglycerol + Diglucosyl-1,2 diisopentadecanoylglycerol => 24 CMP + Isopentadecanoyllipoteichoic acid (n=24), linked, unsubstituted  (cytosol)

248. anteisopentadecanoyl-lipoteichoic acid synthesis (n=24), linked, unsubstituted, EC 2.7.8.12
   24 CDPglycerol + Diglucosyl-1,2 dianteisopentadecanoylglycerol => 24 CMP + Anteisopentadecanoyllipoteichoic acid (n=24), linked, unsubstituted  (cytosol)

249. isohexadecanoyl-lipoteichoic acid synthesis (n=24), linked, unsubstituted, EC 2.7.8.12
   24 CDPglycerol + Diglucosyl-1,2 diisohexadecanoylglycerol => 24 CMP + Isohexadecanoyllipoteichoic acid (n=24), linked, unsubstituted  (cytosol)

250. fatty-acid--CoA ligase (Iso-C14:0), EC 6.2.1.3
   ATP + CoA + H+ + fa1 => PPi + AMP + Iso-C14:0 CoA  (cytosol)

251. fatty-acid--CoA ligase (anteiso-C15:0), EC 6.2.1.3
   ATP + CoA + H+ + fa4 => PPi + AMP + Anteiso-C15:0 CoA  (cytosol)

252. fatty-acid--CoA ligase (Iso-C15:0), EC 6.2.1.3
   ATP + CoA + H+ + fa3 => PPi + AMP + Iso-C15:0 CoA  (cytosol)

253. fatty-acid--CoA ligase (Iso-C16:0), EC 6.2.1.3
   ATP + CoA + H+ + fa6 => PPi + AMP + Iso-C16:0 CoA  (cytosol)

254. fatty-acid--CoA ligase (anteiso-C17:0), EC 6.2.1.3
   ATP + CoA + H+ + fa12 => PPi + AMP + Anteiso-C17:0 CoA  (cytosol)

255. fatty-acid--CoA ligase (Iso-C17:0), EC 6.2.1.3
   ATP + CoA + H+ + fa11 => PPi + AMP + Iso-C17:0 CoA  (cytosol)

256. Ferrochelatase
   Protoporphyrin + Iron(II) mycobactin T <=> Heme + 2 H+ + mycobactin T  (cytosol)

257. ferrochelatase
   Fe2+ + Protoporphyrin <=> Heme + 2 H+  (cytosol)

258. Mycobactin Fe transfer
   Iron(II) mycobactin T <=> Fe2+ + mycobactin T  (cytosol)

259. 3-dehydroquinate dehydratase
   5-Dehydroquinate => H2O + 5-Dehydroshikimate  (cytosol)

260. Shikimate:NADP+ 5-oxidoreductase, EC 1.1.1.25
   NADPH + H+ + 5-Dehydroshikimate => NADP + Shikimate  (cytosol)

261. 4-hydroxyphenylpyruvate oxidase
   0.5 O2 + p-hydroxyphenylpyruvate => CO2 + 4-Hydroxyphenylacetate  (cytosol)

262. S-Adenosyl-L-methionine:tRNA (guanine-N1-)-methyltransferase, EC 2.1.1.31
   S-Adenosyl-L-methionine + tRNA guanine => S-Adenosyl-homocysteine + H+ + tRNA containing N1-methylguanine  (cytosol)

263. rxn11599, EC 3.5.2.6
   H2O + Penicillin G => H+ + Benzylpenicilloic acid  (cytosol)

264. 4-(phosphonooxy)threonine:NAD oxidoreductase, EC 1.1.1.262
   NAD + 4-(Phosphonooxy)-threonine <=> NADH + CO2 + 3-Amino-2-oxopropyl phosphate  (cytosol)

265. D-threonine acetaldehyde-lyase (glycine-forming), EC 4.1.2.42
   D-Threonine => Glycine + Acetaldehyde  (cytosol)

266. Succinyl-CoA:glycine C-succinyl-transferase(decarboxylating), EC 2.3.1.37
   Glycine + Succinyl-CoA <=> CoA + 2-Amino-3-oxoadipate  (cytosol)

267. Succinyl-CoA:glycine C-succinyl-transferase(decarboxylating), EC 2.3.1.37
   H+ + 2-Amino-3-oxoadipate => CO2 + 5-Aminolevulinate  (cytosol)

268. glycine-cleavage complex (lipoamide), mitochondrial, EC 1.4.4.2
   Glycine + H+ + Lipoamide <=> CO2 + S-aminomethyldihydrolipoamide  (cytosol)

269. glycine-cleavage system (lipoamide) irreversible, mitochondrial, EC 2.1.2.10
   Tetrahydrofolate + S-aminomethyldihydrolipoamide <=> NH3 + 5-10-Methylenetetrahydrofolate + Dihydrolipoamide  (cytosol)

270. 5,10-Methylenetetrahydrofolate:tRNA-UpsiC, EC 2.1.1.74
   5-10-Methylenetetrahydrofolate + FADH2 + tRNA UpsiC => FAD + Tetrahydrofolate + tRNA TpsiC  (cytosol)

271. TMDSf, EC 2.1.1.45
   5-10-Methylenetetrahydrofolate + dUMP + FMNH2 <=> FMN + Tetrahydrofolate + dTMP  (cytosol)

272. Dihydrolipoamide:NAD+ oxidoreductase, EC 1.8.1.4
   NAD + Dihydrolipoamide <=> NADH + H+ + Lipoamide  (cytosol)

273. rxn11730, EC 4.1.2.42
   D-Allothreonine => Glycine + Acetaldehyde  (cytosol)

274. adenine phosphoribosyltransferase, EC 2.4.2.7
   PPi + AICAR <=> PRPP + C04051  (cytosol)

275. ferredoxin-NADP reductase, EC 1.18.1.2
   NADP + H+ + ferrodoxin (reduced form 4:2) <=> NADPH + ferrodoxin (oxidized form 4:2)  (cytosol)

276. proline oxidase, EC 1.5.1.2
   L-Proline + Ubiquinone-8 => H+ + 1-Pyrroline-5-carboxylate + Ubiquinol-8  (cytosol)

277. Peptidoglycan subunit synthesis
   2 Undecaprenyl-diphospho-N-acetylmuramoyl--N-acetylglucosamine-L-ala-D-glu-meso-2-6-diaminopimeloyl-D-ala-D-ala => 2 H+ + 2 Bactoprenyl diphosphate + two linked disacharide pentapeptide murein units (uncrosslinked, middle of chain)  (cytosol)

278. [enzyme]-S-sulfanylcysteine:tRNA-uridine sulfurtransferase(ATP-hydrolysing), EC 2.8.1.4
   ATP + tRNA uridine + C15812 <=> PPi + AMP + C15811 + tRNA containing s2U  (cytosol)

279. 10-Formyltetrahydrofolate:L-glutamate ligase (ADP-forming), EC 6.3.2.12, 6.3.2.17
   ATP + L-Glutamate + 10-Formyltetrahydrofolate => ADP + Phosphate + H+ + 10-Formyl-THF-L-glutamate  (cytosol)

280. 10-Formyltetrahydrofolyl L-glutamate:L-glutamate gamma-ligase, EC 6.3.2.17
   ATP + L-Glutamate + 10-Formyl-THF-L-glutamate => ADP + Phosphate + H+ + 10-Formyl-THF-polyglutamate  (cytosol)

281. Reduced ferredoxin:H+ oxidoreductase, EC 1.12.7.2
   2 Oxidizedferredoxin + H2 => 2 H+ + 2 Reducedferredoxin  (cytosol)

282. Ferredoxin:NADP+ oxidoreductase, EC 1.18.1.2
   NADP + H+ + Reducedferredoxin <=> NADPH + Oxidizedferredoxin  (cytosol)

283. 2-oxoglutarate synthase (rev), EC 1.2.7.3
   CO2 + H+ + Succinyl-CoA + Reducedferredoxin <=> CoA + 2-Oxoglutarate + Oxidizedferredoxin  (cytosol)

284. glutamate synthase (F420)
   2-Oxoglutarate + L-Glutamine + coenzyme ferredoxin 420-2 (reduced) <=> 2 L-Glutamate + coenzyme ferredoxin 420-2 (oxidized)  (cytosol)

285. isopentenyl diphosphate isomerase (type3)
   NADPH + H+ + Isopentenyldiphosphate + coenzyme ferredoxin 420-2 (oxidized) <=> NADP + DMAPP + coenzyme ferredoxin 420-2 (reduced)  (cytosol)

286. thiol-containing-reductant:hydroperoxide oxidoreductase, EC 1.11.1.15
   2 RSH + ROOH <=> H2O + ROH + R-S-S-R  (cytosol)

287. thiol-containing-reductant:hydroperoxide oxidoreductase, EC 1.11.1.15
   H2O + Alcohol + R-S-S-R => 2 RSH + ROOH  (cytosol)

288. diacylglycerol kinase (n-C12:0), EC 2.7.1.107
   ATP + 1,2-Diacyl-sn-glycerol didodecanoyl => ADP + 1,2-didodecanoyl-sn-glycerol 3-phosphate  (cytosol)

289. Phosphatidate phosphatase (n-C12:0), EC 3.1.3.4
   H2O + 1,2-didodecanoyl-sn-glycerol 3-phosphate => Phosphate + H+ + 1,2-Diacyl-sn-glycerol didodecanoyl  (cytosol)

290. diacylglycerol kinase (n-C14:0), EC 2.7.1.107
   ATP + 1,2-Diacyl-sn-glycerol ditetradecanoyl => ADP + 1,2-ditetradecanoyl-sn-glycerol 3-phosphate  (cytosol)

291. Phosphatidate phosphatase (n-C14:0), EC 3.1.3.4
   H2O + 1,2-ditetradecanoyl-sn-glycerol 3-phosphate => Phosphate + H+ + 1,2-Diacyl-sn-glycerol ditetradecanoyl  (cytosol)

292. diacylglycerol kinase (n-C14:1), EC 2.7.1.107
   ATP + 1,2-Diacyl-sn-glycerol ditetradec-7-enoyl => ADP + 1,2-ditetradec-7-enoyl-sn-glycerol 3-phosphate  (cytosol)

293. Phosphatidate phosphatase (n-C14:1), EC 3.1.3.4
   H2O + 1,2-ditetradec-7-enoyl-sn-glycerol 3-phosphate => Phosphate + H+ + 1,2-Diacyl-sn-glycerol ditetradec-7-enoyl  (cytosol)

294. diacylglycerol kinase (n-C16:0), EC 2.7.1.107
   ATP + 1,2-Diacyl-sn-glycerol dihexadecanoyl => ADP + 1,2-dihexadecanoyl-sn-glycerol 3-phosphate  (cytosol)

295. Phosphatidate phosphatase (n-C16:0), EC 3.1.3.4
   H2O + 1,2-dihexadecanoyl-sn-glycerol 3-phosphate => Phosphate + H+ + 1,2-Diacyl-sn-glycerol dihexadecanoyl  (cytosol)

296. diacylglycerol kinase (n-C16:1), EC 2.7.1.107
   ATP + 1,2-Diacyl-sn-glycerol dihexadec-9-enoyl => ADP + 1,2-dihexadec-9-enoyl-sn-glycerol 3-phosphate  (cytosol)

297. Phosphatidate phosphatase (n-C16:1), EC 3.1.3.4
   H2O + 1,2-dihexadec-9-enoyl-sn-glycerol 3-phosphate => Phosphate + H+ + 1,2-Diacyl-sn-glycerol dihexadec-9-enoyl  (cytosol)

298. diacylglycerol kinase (n-C18:0), EC 2.7.1.107
   ATP + 1,2-Diacyl-sn-glycerol dioctadecanoyl => ADP + 1,2-dioctadecanoyl-sn-glycerol 3-phosphate  (cytosol)

299. Phosphatidate phosphatase (n-C18:0), EC 3.1.3.4
   H2O + 1,2-dioctadecanoyl-sn-glycerol 3-phosphate => Phosphate + H+ + 1,2-Diacyl-sn-glycerol dioctadecanoyl  (cytosol)

300. diacylglycerol kinase (n-C18:1), EC 2.7.1.107
   ATP + 1,2-Diacyl-sn-glycerol dioctadec-11-enoyl => ADP + 1,2-dioctadec-11-enoyl-sn-glycerol 3-phosphate  (cytosol)

301. Phosphatidate phosphatase (n-C18:1), EC 3.1.3.4
   H2O + 1,2-dioctadec-11-enoyl-sn-glycerol 3-phosphate => Phosphate + H+ + 1,2-Diacyl-sn-glycerol dioctadec-11-enoyl  (cytosol)

302. isoheptadecanoyl-phosphatidic acid phosphatase, EC 3.1.3.4
   H2O + 1,2-diisoheptadecanoyl-sn-glycerol 3-phosphate => Phosphate + H+ + 1,2-Diisoheptadecanoyl-sn-glycerol  (cytosol)

303. isoheptadecanoyl-Diacylglycerol kinase, EC 2.7.1.107
   ATP + 1,2-Diisoheptadecanoyl-sn-glycerol => ADP + 1,2-diisoheptadecanoyl-sn-glycerol 3-phosphate  (cytosol)

304. anteisoheptadecanoyl-phosphatidic acid phosphatase, EC 3.1.3.4
   H2O + 1,2-dianteisoheptadecanoyl-sn-glycerol 3-phosphate => Phosphate + H+ + 1,2-Dianteisoheptadecanoyl-sn-glycerol  (cytosol)

305. anteisoheptadecanoyl-Diacylglycerol kinase, EC 2.7.1.107
   ATP + 1,2-Dianteisoheptadecanoyl-sn-glycerol => ADP + 1,2-dianteisoheptadecanoyl-sn-glycerol 3-phosphate  (cytosol)

306. isotetradecanoyl-phosphatidic acid phosphatase, EC 3.1.3.4
   H2O + 1,2-diisotetradecanoyl-sn-glycerol 3-phosphate => Phosphate + H+ + 1,2-Diisotetradecanoyl-sn-glycerol  (cytosol)

307. isotetradecanoyl-Diacylglycerol kinase, EC 2.7.1.107
   ATP + 1,2-Diisotetradecanoyl-sn-glycerol => ADP + 1,2-diisotetradecanoyl-sn-glycerol 3-phosphate  (cytosol)

308. isopentadecanoyl-phosphatidic acid phosphatase, EC 3.1.3.4
   H2O + 1,2-diisopentadecanoyl-sn-glycerol 3-phosphate => Phosphate + H+ + 1,2-Diisopentadecanoyl-sn-glycerol  (cytosol)

309. isopentadecanoyl-Diacylglycerol kinase, EC 2.7.1.107
   ATP + 1,2-Diisopentadecanoyl-sn-glycerol => ADP + 1,2-diisopentadecanoyl-sn-glycerol 3-phosphate  (cytosol)

310. anteisopentadecanoyl-phosphatidic acid phosphatase, EC 3.1.3.4
   H2O + 1,2-dianteisopentadecanoyl-sn-glycerol 3-phosphate => Phosphate + H+ + 1,2-Dianteisopentadecanoyl-sn-glycerol  (cytosol)

311. anteisopentadecanoyl-Diacylglycerol kinase, EC 2.7.1.107
   ATP + 1,2-Dianteisopentadecanoyl-sn-glycerol => ADP + 1,2-dianteisopentadecanoyl-sn-glycerol 3-phosphate  (cytosol)

312. isohexadecanoyl-phosphatidic acid phosphatase, EC 3.1.3.4
   H2O + 1,2-diisohexadecanoyl-sn-glycerol 3-phosphate => Phosphate + H+ + 1,2-Diisohexadecanoyl-sn-glycerol  (cytosol)

313. isohexadecanoyl-Diacylglycerol kinase, EC 2.7.1.107
   ATP + 1,2-Diisohexadecanoyl-sn-glycerol => ADP + 1,2-diisohexadecanoyl-sn-glycerol 3-phosphate  (cytosol)

314. Nitrous-oxide:(acceptor) oxidoreductase (NO-forming), EC 1.7.99.7
   H+ + Quinol + 2 NO => H2O + Chinone + Nitrous oxide  (cytosol)

315. sn-glycerol 3-phosphate:quinone oxidoreductase, EC 1.1.5.3
   Glycerol-3-phosphate + Chinone => Glycerone-phosphate + Quinol  (cytosol)

316. Acyl-coenzyme A oxidase
   O2 + octadecanoyl-CoA <=> H2O2 + trans-2-C18-CoA  (cytosol)

317. Enoyl reductase TSC13
   NADPH + H+ + trans-2-C18-CoA <=> NADP + octadecanoyl-CoA  (cytosol)